Transport [c, er] in Saccharomyces cerevisiae S288C
Subsystem of The Consensus Genome-Scale Metabolic Model of Yeast (hongzhonglu/digital_cell_course), a genome-scale metabolic model of Saccharomyces cerevisiae S288C. It holds 26 reactions and 2 genes.

- 1D-myo-inositol 1-phosphate [endoplasmic reticulum] <-> 1D-myo-inositol 1-phosphate [cytoplasm]. 1D-myo-inositol 1-phosphate transport, no gene assigned.
- ADP [cytoplasm] <-> ADP [endoplasmic reticulum]. ADP transport, no gene assigned.
- ATP [cytoplasm] <-> ATP [endoplasmic reticulum]. ATP transport, no gene assigned.
- CO2 [cytoplasm] <-> CO2 [endoplasmic reticulum]. CO2 transport, no gene assigned.
- CoA [cytoplasm] <-> CoA [endoplasmic reticulum]. coenzyme A transport, no gene assigned.
- dolichyl phosphate [cytoplasm] <-> dolichyl phosphate [endoplasmic reticulum]. dolichol phosphate transport, no gene assigned.
- ergosta-5,7,22,24(28)-tetraen-3beta-ol [cytoplasm] <-> ergosta-5,7,22,24(28)-tetraen-3beta-ol [endoplasmic reticulum]. ergosta-5,6,22,24,(28)-tetraen-3beta-ol transport, no gene assigned.
- ergosterol [endoplasmic reticulum] <-> ergosterol [cytoplasm]. ergosterol transport, no gene assigned.
- H+ [cytoplasm] <-> H+ [endoplasmic reticulum]. H+ diffusion, no gene assigned.
- hexacosanoyl-CoA [cytoplasm] <-> hexacosanoyl-CoA [endoplasmic reticulum]. hexacosanoyl-CoA transport, no gene assigned.
- mannan [cytoplasm] <-> mannan [endoplasmic reticulum]. mannan transport, no gene assigned.
- NADP(+) [cytoplasm] <-> NADP(+) [endoplasmic reticulum]. NADP(+) transport, no gene assigned.
- NADPH [cytoplasm] <-> NADPH [endoplasmic reticulum]. NADPH transport, no gene assigned.
- oxygen [cytoplasm] <-> oxygen [endoplasmic reticulum]. O2 transport, no gene assigned.
- palmitoyl-CoA [cytoplasm] <-> palmitoyl-CoA [endoplasmic reticulum]. palmitoyl-CoA transport, no gene assigned.
- squalene [cytoplasm] <-> squalene [endoplasmic reticulum]. squalene transport, no gene assigned.
- (S)-2,3-epoxysqualene [endoplasmic reticulum] <-> (S)-2,3-epoxysqualene [cytoplasm]. squalene-2,3-epoxide transport, no gene assigned.
- tetracosanoyl-CoA [cytoplasm] <-> tetracosanoyl-CoA [endoplasmic reticulum]. tetracosanoyl-CoA transport, no gene assigned.
- H2O [cytoplasm] <-> H2O [endoplasmic reticulum]. water diffusion, encoded by AQY2 [YLL052C] or AQY1 [YPR192W].
- long-chain base backbone [endoplasmic reticulum] -> long-chain base backbone [cytoplasm]. long-chain base transport, no gene assigned. pseudo-reaction part of the SLIMEr formalism (PR #112); units in mg/gDWh
- long-chain base phosphate backbone [endoplasmic reticulum] -> long-chain base phosphate backbone [cytoplasm]. long-chain base phosphate transport, no gene assigned. pseudo-reaction part of the SLIMEr formalism (PR #112); units in mg/gDWh
- acetate [cytoplasm] <-> acetate [endoplasmic reticulum]. acetate transport, no gene assigned. added after Gapfilling (PR #185); rhea:27814; unknown transporter
- H+ [cytoplasm] + O-phosphoethanolamine [cytoplasm] <-> H+ [endoplasmic reticulum] + O-phosphoethanolamine [endoplasmic reticulum]. O-phosphoethanolamine transport, no gene assigned. added after Gapfilling (PR #185); seed:rxn05716; unknown transporter
- UMP [cytoplasm] <-> UMP [endoplasmic reticulum]. UMP transport, no gene assigned. added after Gapfilling (PR #185); rhea:27926; unknown transporter
- glutathione [cytoplasm] <-> glutathione [endoplasmic reticulum]. glutathione transport, no gene assigned. added after Gapfilling (PR #185); seed:rxn08677; unknown transporter
- UDP-D-glucose [cytoplasm] <-> UDP-D-glucose [endoplasmic reticulum]. UDP-D-glucose transport, no gene assigned. added after Gapfilling (PR #185); seed:rxn09353; unknown transporter

Genes: AQY2, AQY1